One subsystem of EMBL GEMs Vibrio campbellii ATCC BAA 1116 ATCC BAA 1116 BB120, a genome-scale metabolic model of Vibrio campbellii ATCC BAA 1116 ATCC BAA 1116 BB120: 12 reactions and 16 genes.
The model file names no subsystems; reactions are grouped by the subsystem or pathway that their identifiers have in BiGG, VMH, KEGG or MetaCyc, so a group may be only a fragment of its pathway.

1. Acetate kinase, EC 2.7.2.15
   Acetate + ATP <-> Acetyl phosphate + ADP  (cytosol)
   Genes: WP_012127843.1 or WP_012128482.1

2. Phosphotransacetylase, EC 2.3.1.8
   Acetyl-CoA + Phosphate <-> Acetyl phosphate + Coenzyme A  (cytosol)
   Genes: WP_005433245.1 or WP_012127467.1

3. Acetyl-CoA synthetase, EC 6.2.1.1
   Acetate + ATP + Coenzyme A -> Acetyl-CoA + AMP + Diphosphate  (cytosol)
   Genes: WP_012129088.1 or WP_021017959.1

4. Acetaldehyde dehydrogenase (acetylating), EC 1.2.1.10
   Acetaldehyde + Coenzyme A + Nicotinamide adenine dinucleotide <-> Acetyl-CoA + H+ + Nicotinamide adenine dinucleotide - reduced  (cytosol)
   Genes: WP_012128541.1

5. Acetaldehyde dehydrogenase
   Acetyl-CoA + 2 H+ + 2 Nicotinamide adenine dinucleotide - reduced -> Coenzyme A + Ethanol + 2 Nicotinamide adenine dinucleotide  (cytosol)
   Genes: WP_012128541.1

6. Alcohol dehydrogenase (ethanol), EC 1.1.1.71
   Ethanol + Nicotinamide adenine dinucleotide <-> Acetaldehyde + H+ + Nicotinamide adenine dinucleotide - reduced  (cytosol)
   Genes: C1N50_RS25255 [WP_005428461_1] or WP_012128159.1 or WP_012128247.1 or WP_012128541.1

7. Alcohol dehydrogenase  reverse rxn  acetaldehyde   ethanol, EC 1.1.1.71
   Acetaldehyde + H+ + Nicotinamide adenine dinucleotide - reduced -> Ethanol + Nicotinamide adenine dinucleotide  (cytosol)
   Genes: WP_012128247.1

8. Aldose reductase (acetol)
   Acetol + H+ + Nicotinamide adenine dinucleotide phosphate - reduced -> (S)-Propane-1,2-diol + Nicotinamide adenine dinucleotide phosphate  (cytosol)

9. D-Lactaldehyde NAD+ oxidoreductase (glutathione-formylating)
   Reduced glutathione + D-Lactaldehyde + Nicotinamide adenine dinucleotide <-> H+ + (R)-S-Lactoylglutathione + Nicotinamide adenine dinucleotide - reduced  (cytosol)
   Genes: C1N50_RS25255 [WP_005428461_1]

10. D-lactate dehydrogenase, EC 1.1.1.28
   D-Lactate + Nicotinamide adenine dinucleotide <-> H+ + Nicotinamide adenine dinucleotide - reduced + Pyruvate  (cytosol)
   Genes: WP_021018085.1 or WP_021018242.1

11. Pyruvate formate lyase, EC 2.3.1.54
   Coenzyme A + Pyruvate -> Acetyl-CoA + Formate  (cytosol)
   Genes: grcA [WP_005426458_1] or WP_012127405.1 or (grcA [WP_005426458_1] and WP_021017848.1) or (WP_012127405.1 and WP_021017848.1) or (grcA [WP_005426458_1] and WP_012127405.1 and WP_021017848.1)

12. Oxaloacetate decarboxylase, EC 4.1.1.3
   H+ + Oxaloacetate -> CO2 + Pyruvate  (cytosol)
   Genes: WP_012126708.1

Subsystem: Pyruvate metabolism